Cardiolipin Biosynthesis CL(i-12:0/i-12:0/i-19:0/i-20:0) (SMP0051310, PW052218)

Organism: Homo sapiens
Category: Metabolite Pathway / Disease

Summary:
Cardiolipin (CL) is an important component of the inner mitochondrial membrane where it constitutes about 20% of the total lipid composition. It is essential for the optimal function of numerous enzymes that are involved in mitochondrial energy metabolism. (Wikipedia) Cardiolipin biosynthesis occurs mainly in the mitochondria, but there also exists an alternative synthesis route for CDP-diacylglycerol that takes place in the endoplasmic reticulum. This second route may supplement this pathway. All membrane-localized enzymes are coloured dark green in the image. First, dihydroxyacetone phosphate (or glycerone phosphate) from glycolysis is used by the cytosolic enzyme glycerol-3-phosphate dehydrogenase [NAD(+)] to synthesize sn-glycerol 3-phosphate. Second, the mitochondrial outer membrane enzyme glycerol-3-phosphate acyltransferase esterifies an acyl-group to the sn-1 position of sn-glycerol 3-phosphate to form 1-acyl-sn-glycerol 3-phosphate (lysophosphatidic acid or LPA). Third, the enzyme 1-acyl-sn-glycerol-3-phosphate acyltransferase converts LPA into phosphatidic acid (PA or 1,2-diacyl-sn-glycerol 3-phosphate) by esterifying an acyl-group to the sn-2 position of the glycerol backbone. PA is then transferred to the inner mitochondrial membrane to continue cardiolipin synthesis. Fourth, magnesium-dependent phosphatidate cytidylyltransferase catalyzes the conversion of PA into CDP-diacylglycerol. Fifth, CDP-diacylglycerol--glycerol-3-phosphate 3-phosphatidyltransferase synthesizes phosphatidylglycerophosphate (PGP). Sixth, phosphatidylglycerophosphatase and protein-tyrosine phosphatase dephosphorylates PGP to form phosphatidylglycerol (PG). Last, cardiolipin synthase catalyzes the synthesis of cardiolipin by transferring a phosphatidyl group from a second CDP-diacylglycerol to PG. It requires a divalent metal cation cofactor. Newly synthesized cardiolipins undergo remodeling, a process carried out by the enzyme tafazzin. A mutated tafazzin gene disrupts this post-synthetic remodeling and causes Barth syndrome (BTHS), an X-linked human disease (PMID: 16973164). BTHS patients seem to lack acyl specificity and consequently, many potential cardiolipin species can exist (PMID: 16226238).

Proteins:
Phosphatidate cytidylyltransferase 2 (CDS2, O95674); Cardiolipin synthase (CRLS1, Q9UJA2); CDP-diacylglycerol--glycerol-3-phosphate 3-phosphatidyltransferase, mitochondrial (PGS1, Q32NB8); Glycerol-3-phosphate acyltransferase 1, mitochondrial (GPAM, Q9HCL2); Glycerol-3-phosphate dehydrogenase [NAD(+)], cytoplasmic (GPD1, P21695); Phosphatidylglycerophosphatase and protein-tyrosine phosphatase 1 (PTPMT1, Q8WUK0); 1-acyl-sn-glycerol-3-phosphate acyltransferase epsilon (AGPAT5, Q9NUQ2)

Metabolites:
CDP-DG(i-12:0/i-12:0); CDP-DG(i-19:0/i-20:0); CL(i-12:0/i-12:0/i-19:0/i-20:0); Coenzyme A; Cytidine monophosphate; Cytidine triphosphate; Dihydroxyacetone phosphate; Glycerol 3-phosphate; Hydrogen Ion; Isododecanoyl-CoA; LPA(i-12:0/0:0); NAD; NADH; PA(i-12:0/i-12:0); PG(i-12:0/i-12:0); PGP(i-12:0/i-12:0); Phosphate; Pyrophosphate; Water

Steps:
1. NADH + Dihydroxyacetone phosphate + Hydrogen Ion => NAD + Glycerol 3-phosphate; enzyme: Glycerol-3-phosphate dehydrogenase [NAD(+)], cytoplasmic (GPD1)
2. Isododecanoyl-CoA + Glycerol 3-phosphate => Coenzyme A + LPA(i-12:0/0:0); enzyme: Glycerol-3-phosphate acyltransferase 1, mitochondrial (GPAM)
3. LPA(i-12:0/0:0) + Isododecanoyl-CoA => Coenzyme A + PA(i-12:0/i-12:0); enzyme: 1-acyl-sn-glycerol-3-phosphate acyltransferase epsilon (AGPAT5)
4. PA(i-12:0/i-12:0) + Cytidine triphosphate => Pyrophosphate + CDP-DG(i-12:0/i-12:0); enzyme: Phosphatidate cytidylyltransferase 2 (CDS2); EC 2.7.7.41
5. CDP-DG(i-12:0/i-12:0) + Glycerol 3-phosphate => Cytidine monophosphate + PGP(i-12:0/i-12:0); enzyme: CDP-diacylglycerol--glycerol-3-phosphate 3-phosphatidyltransferase, mitochondrial (PGS1); EC 2.7.8.5
6. Water + PGP(i-12:0/i-12:0) => PG(i-12:0/i-12:0) + Phosphate; enzyme: Phosphatidylglycerophosphatase and protein-tyrosine phosphatase 1 (PTPMT1)
7. PG(i-12:0/i-12:0) + CDP-DG(i-19:0/i-20:0) => Cytidine monophosphate + CL(i-12:0/i-12:0/i-19:0/i-20:0); enzyme: Cardiolipin synthase (CRLS1)

Linked pathways:
Glycolysis via Dihydroxyacetone phosphate

References:
PMID 16678169, PMID 21173190, PMID 22409430, PMID 18238778, PMID 16460752, PMID 24549054, PMID 7772607, PMID 14702039, PMID 17974005